One subsystem of EMBL GEMs Peptoniphilus indolicus ATCC 29427, a genome-scale metabolic model of Peptoniphilus indolicus ATCC 29427: 3 reactions and 4 genes.
The model file names no subsystems; reactions are grouped by the subsystem or pathway that their identifiers have in BiGG, VMH, KEGG or MetaCyc, so a group may be only a fragment of its pathway.

1. FRD5, EC 1.3.99.1
   Fumarate + Menaquinol 6 → Succinate + Menaquinone 6  (cytosol)

2. Pyruvate carboxylase, EC 6.4.1.1
   ATP + Bicarbonate + Pyruvate → ADP + H+ + Oxaloacetate + Phosphate  (cytosol)
   Genes: WP_004820125.1 or (WP_004821270.1 and WP_004822836.1)

3. Pyruvate dehydrogenase (dihydrolipoamide dehydrogenase) reversible, EC 1.8.1.4
   NAD+ + Dihydrolipoamide → H+ + NADH + Lipoamide  (cytosol)
   Genes: WP_004820066.1

Subsystem: TCA cycle